Biosynthesis of amino acids - Pseudooceanicola spongiae
KEGG pathway pshq01230
Organism: Pseudooceanicola spongiae (Prokaryotes > Bacteria > Alphaproteobacteria > Pseudooceanicola)
Derived from the reference map by orthology, which does not show that the pathway is active here.
Class: Pathway map

This map presents a modular architecture of the biosynthesis pathways of twenty amino acids, which may be viewed as consisting of the core part and its extensions. The core part is the KEGG module for conversion of three-carbon compounds from glyceraldehyde-3P to pyruvate, together with the pathways around serine and glycine. This KEGG module is the most conserved one in the KEGG MODULE database and is found in almost all the completely sequenced genomes. The extensions are the pathways containing the reaction modules RM001, RM033, RM032, and RM002 for biosynthesis of branched-chain amino acids (left) and basic amino acids (bottom), and the pathways for biosynthesis of histidine and aromatic amino acids (top right). It is interesting to note that the so-called essential amino acids that cannot be synthesized in human and other organisms generally appear in these extensions. Furthermore, the bottom extension of basic amino acids appears to be most divergent containing multiple pathways for lysine biosynthesis and multiple gene sets for arginine biosynthesis.

## Valine/isoleucine biosynthesis, pyruvate => valine / 2-oxobutanoate => isoleucine (module M00019, complete in this genome)
Step 1: Pyruvate => (S)-2-Acetolactate. (S)-2-Acetolactate + CO2 <=> 2 Pyruvate (R00226, EC 2.2.1.6). Catalysed by acetolactate synthase I/II/III large subunit: F3W81_05690, F3W81_11185; acetolactate synthase I/III small subunit: ilvN (F3W81_05695).
Step 2: (S)-2-Acetolactate <=> 3-Hydroxy-3-methyl-2-oxobutanoic acid (R05071, EC 1.1.1.86). Catalysed by ketol-acid reductoisomerase: ilvC (F3W81_09535).
Step 3: 3-Hydroxy-3-methyl-2-oxobutanoic acid => (R)-2,3-Dihydroxy-3-methylbutanoate. (R)-2,3-Dihydroxy-3-methylbutanoate + NADP+ <=> 3-Hydroxy-3-methyl-2-oxobutanoic acid + NADPH + H+ (R04440, EC 1.1.1.86). Catalysed by ketol-acid reductoisomerase: ilvC.
* Alternative to steps 2-3: (S)-2-Acetolactate => (R)-2,3-Dihydroxy-3-methylbutanoate. (R)-2,3-Dihydroxy-3-methylbutanoate + NADP+ <=> (S)-2-Acetolactate + NADPH + H+ (R04439, EC 1.1.1.86). Catalysed by ketol-acid reductoisomerase: ilvC.
Step 4: (R)-2,3-Dihydroxy-3-methylbutanoate => 3-Methyl-2-oxobutanoic acid. (R)-2,3-Dihydroxy-3-methylbutanoate <=> 3-Methyl-2-oxobutanoic acid + H2O (R04441, EC 4.2.1.9). Catalysed by dihydroxy-acid dehydratase: ilvD (F3W81_13315).
Step 5: 3-Methyl-2-oxobutanoic acid <=> L-Valine. L-Valine + 2-Oxoglutarate <=> 3-Methyl-2-oxobutanoic acid + L-Glutamate (R01214, EC 2.6.1.42). Catalysed by branched-chain amino acid aminotransferase: F3W81_10700, F3W81_11425, F3W81_15775.
Step 6: New starting compound: 2-Oxobutanoate => (S)-2-Aceto-2-hydroxybutanoate. Pyruvate + 2-Oxobutanoate <=> (S)-2-Aceto-2-hydroxybutanoate + CO2 (R08648, EC 2.2.1.6). Catalysed by acetolactate synthase I/II/III large subunit: F3W81_05690, F3W81_11185; acetolactate synthase I/III small subunit: ilvN.
Step 7: (S)-2-Aceto-2-hydroxybutanoate <=> (R)-3-Hydroxy-3-methyl-2-oxopentanoate (R05069, EC 1.1.1.86). Catalysed by ketol-acid reductoisomerase: ilvC.
Step 8: (R)-3-Hydroxy-3-methyl-2-oxopentanoate => (R)-2,3-Dihydroxy-3-methylpentanoate. (R)-2,3-Dihydroxy-3-methylpentanoate + NADP+ <=> (R)-3-Hydroxy-3-methyl-2-oxopentanoate + NADPH + H+ (R05068, EC 1.1.1.86). Catalysed by ketol-acid reductoisomerase: ilvC.
Step 9: (R)-2,3-Dihydroxy-3-methylpentanoate => (S)-3-Methyl-2-oxopentanoic acid. (R)-2,3-Dihydroxy-3-methylpentanoate <=> (S)-3-Methyl-2-oxopentanoic acid + H2O (R05070, EC 4.2.1.9). Catalysed by dihydroxy-acid dehydratase: ilvD.
Step 10: (S)-3-Methyl-2-oxopentanoic acid <=> L-Isoleucine. L-Isoleucine + 2-Oxoglutarate <=> (S)-3-Methyl-2-oxopentanoic acid + L-Glutamate (R02199, EC 2.6.1.42). Catalysed by branched-chain amino acid aminotransferase: F3W81_10700, F3W81_11425, F3W81_15775.

## Lysine biosynthesis, succinyl-DAP pathway, aspartate => lysine (module M00016, complete in this genome)
Step 1: L-Aspartate => 4-Phospho-L-aspartate. ATP + L-Aspartate <=> ADP + 4-Phospho-L-aspartate (R00480, EC 2.7.2.4). Catalysed by aspartate kinase: F3W81_10185, F3W81_12980.
Step 2: 4-Phospho-L-aspartate => L-Aspartate 4-semialdehyde. L-Aspartate 4-semialdehyde + Orthophosphate + NADP+ <=> 4-Phospho-L-aspartate + NADPH + H+ (R02291, EC 1.2.1.11). Catalysed by aspartate-semialdehyde dehydrogenase: F3W81_13405.
Step 3: L-Aspartate 4-semialdehyde => (2S,4S)-4-Hydroxy-2,3,4,5-tetrahydrodipicolinate. L-Aspartate 4-semialdehyde + Pyruvate <=> (2S,4S)-4-Hydroxy-2,3,4,5-tetrahydrodipicolinate + H2O (R10147, EC 4.3.3.7). Catalysed by 4-hydroxy-tetrahydrodipicolinate synthase: F3W81_05960, F3W81_13595.
Step 4: (2S,4S)-4-Hydroxy-2,3,4,5-tetrahydrodipicolinate => 2,3,4,5-Tetrahydrodipicolinate. 2,3,4,5-Tetrahydrodipicolinate + NAD+ + H2O <=> (2S,4S)-4-Hydroxy-2,3,4,5-tetrahydrodipicolinate + NADH + H+ (R04198, EC 1.17.1.8). Catalysed by 4-hydroxy-tetrahydrodipicolinate reductase: F3W81_16245. Alternatively: 2,3,4,5-Tetrahydrodipicolinate + NADP+ + H2O <=> (2S,4S)-4-Hydroxy-2,3,4,5-tetrahydrodipicolinate + NADPH + H+ (R04199, EC 1.17.1.8). Catalysed by 4-hydroxy-tetrahydrodipicolinate reductase: F3W81_16245.
Step 5: 2,3,4,5-Tetrahydrodipicolinate => N-Succinyl-2-L-amino-6-oxoheptanedioate. Succinyl-CoA + 2,3,4,5-Tetrahydrodipicolinate + H2O <=> CoA + N-Succinyl-2-L-amino-6-oxoheptanedioate (R04365, EC 2.3.1.117). Catalysed by 2,3,4,5-tetrahydropyridine-2,6-dicarboxylate N-succinyltransferase: dapD (F3W81_16525).
Step 6: N-Succinyl-2-L-amino-6-oxoheptanedioate => N-Succinyl-LL-2,6-diaminoheptanedioate. N-Succinyl-LL-2,6-diaminoheptanedioate + 2-Oxoglutarate <=> N-Succinyl-2-L-amino-6-oxoheptanedioate + L-Glutamate (R04475, EC 2.6.1.17). Catalysed by acetylornithine/N-succinyldiaminopimelate aminotransferase: F3W81_18220.
Step 7: N-Succinyl-LL-2,6-diaminoheptanedioate => LL-2,6-Diaminoheptanedioate. N-Succinyl-LL-2,6-diaminoheptanedioate + H2O <=> Succinate + LL-2,6-Diaminoheptanedioate (R02734, EC 3.5.1.18). Catalysed by succinyl-diaminopimelate desuccinylase: F3W81_13440, dapE (F3W81_16550).
Step 8: LL-2,6-Diaminoheptanedioate <=> meso-2,6-Diaminoheptanedioate (R02735, EC 5.1.1.7). Catalysed by diaminopimelate epimerase: F3W81_14075.
Step 9: meso-2,6-Diaminoheptanedioate => L-Lysine. meso-2,6-Diaminoheptanedioate <=> L-Lysine + CO2 (R00451, EC 4.1.1.20). Catalysed by diaminopimelate decarboxylase: lysA (F3W81_20175).

## Shikimate pathway, phosphoenolpyruvate + erythrose-4P => chorismate (module M00022, complete in this genome)
Step 1: Phosphoenolpyruvate + D-Erythrose 4-phosphate => 2-Dehydro-3-deoxy-D-arabino-heptonate 7-phosphate. Phosphoenolpyruvate + D-Erythrose 4-phosphate + H2O <=> 2-Dehydro-3-deoxy-D-arabino-heptonate 7-phosphate + Orthophosphate (R01826, EC 2.5.1.54). Catalysed by 3-deoxy-7-phosphoheptulonate synthase: F3W81_04325.
Step 2: 2-Dehydro-3-deoxy-D-arabino-heptonate 7-phosphate => 3-Dehydroquinate. 2-Dehydro-3-deoxy-D-arabino-heptonate 7-phosphate <=> 3-Dehydroquinate + Orthophosphate (R03083, EC 4.2.3.4). Catalysed by 3-dehydroquinate synthase: F3W81_04190.
Step 3: 3-Dehydroquinate => 3-Dehydroshikimate. 3-Dehydroquinate <=> 3-Dehydroshikimate + H2O (R03084, EC 4.2.1.10). Catalysed by 3-dehydroquinate dehydratase II: F3W81_04495, aroQ (F3W81_18475).
Step 4: 3-Dehydroshikimate => Shikimate. Shikimate + NADP+ <=> 3-Dehydroshikimate + NADPH + H+ (R02413, EC 1.1.1.25). Catalysed by shikimate dehydrogenase: F3W81_15100.
Step 5: Shikimate => Shikimate 3-phosphate. ATP + Shikimate <=> ADP + Shikimate 3-phosphate (R02412, EC 2.7.1.71). Catalysed by shikimate kinase: F3W81_04185.
Step 6: Shikimate 3-phosphate => 5-O-(1-Carboxyvinyl)-3-phosphoshikimate. Phosphoenolpyruvate + Shikimate 3-phosphate <=> Orthophosphate + 5-O-(1-Carboxyvinyl)-3-phosphoshikimate (R03460, EC 2.5.1.19). Catalysed by 3-phosphoshikimate 1-carboxyvinyltransferase: aroA (F3W81_11805).
Step 7: 5-O-(1-Carboxyvinyl)-3-phosphoshikimate => Chorismate. 5-O-(1-Carboxyvinyl)-3-phosphoshikimate <=> Chorismate + Orthophosphate (R01714, EC 4.2.3.5). Catalysed by chorismate synthase: aroC (F3W81_15850).

## Tryptophan biosynthesis, chorismate => tryptophan (module M00023, complete in this genome)
Step 1: Chorismate => Anthranilate. Chorismate + Ammonia <=> Anthranilate + Pyruvate + H2O (R00985, EC 4.1.3.27). Catalysed by anthranilate synthase: F3W81_08825. Alternatively: Chorismate + L-Glutamine <=> Anthranilate + Pyruvate + L-Glutamate (R00986, EC 4.1.3.27). Catalysed by anthranilate synthase: F3W81_08825.
Step 2: Anthranilate => N-(5-Phospho-D-ribosyl)anthranilate. N-(5-Phospho-D-ribosyl)anthranilate + Diphosphate <=> Anthranilate + 5-Phospho-alpha-D-ribose 1-diphosphate (R01073, EC 2.4.2.18). Catalysed by anthranilate phosphoribosyltransferase: trpD (F3W81_02930).
Step 3: N-(5-Phospho-D-ribosyl)anthranilate <=> 1-(2-Carboxyphenylamino)-1-deoxy-D-ribulose 5-phosphate (R03509, EC 5.3.1.24). Catalysed by phosphoribosylanthranilate isomerase: F3W81_11775.
Step 4: 1-(2-Carboxyphenylamino)-1-deoxy-D-ribulose 5-phosphate => Indoleglycerol phosphate. 1-(2-Carboxyphenylamino)-1-deoxy-D-ribulose 5-phosphate <=> Indoleglycerol phosphate + CO2 + H2O (R03508, EC 4.1.1.48). Catalysed by indole-3-glycerol phosphate synthase: trpC (F3W81_02920).
Step 5: Indoleglycerol phosphate => L-Tryptophan. L-Serine + Indoleglycerol phosphate <=> L-Tryptophan + D-Glyceraldehyde 3-phosphate + H2O (R02722, EC 4.2.1.20). Catalysed by tryptophan synthase alpha chain: F3W81_11725; tryptophan synthase beta chain: trpB (F3W81_11765).

## Ornithine biosynthesis, glutamate => ornithine (module M00028, complete in this genome)
Step 1: L-Glutamate => N-Acetyl-L-glutamate. Acetyl-CoA + L-Glutamate <=> CoA + N-Acetyl-L-glutamate (R00259, EC 2.3.1.1). Catalysed by glutamate N-acetyltransferase / amino-acid N-acetyltransferase: argJ (F3W81_15335).
Step 2: N-Acetyl-L-glutamate => N-Acetyl-L-glutamate 5-phosphate. ATP + N-Acetyl-L-glutamate <=> ADP + N-Acetyl-L-glutamate 5-phosphate (R02649, EC 2.7.2.8). Catalysed by acetylglutamate kinase: argB (F3W81_19825).
Step 3: N-Acetyl-L-glutamate 5-phosphate => N-Acetyl-L-glutamate 5-semialdehyde. N-Acetyl-L-glutamate 5-semialdehyde + Orthophosphate + NADP+ <=> N-Acetyl-L-glutamate 5-phosphate + NADPH + H+ (R03443, EC 1.2.1.38). Catalysed by N-acetyl-gamma-glutamyl-phosphate reductase: F3W81_02855.
Step 4: N-Acetyl-L-glutamate 5-semialdehyde => N-Acetylornithine. N-Acetylornithine + 2-Oxoglutarate <=> N-Acetyl-L-glutamate 5-semialdehyde + L-Glutamate (R02283, EC 2.6.1.11). Catalysed by acetylornithine/N-succinyldiaminopimelate aminotransferase: F3W81_18220.
Step 5: N-Acetylornithine => L-Ornithine. N-Acetylornithine + H2O <=> Acetate + L-Ornithine (R00669, EC 3.5.1.16). Catalysed by acetylornithine deacetylase: argE (F3W81_04275), argE (F3W81_07450), argE (F3W81_14880). Alternatively: N-Acetylornithine + L-Glutamate <=> L-Ornithine + N-Acetyl-L-glutamate (R02282, EC 2.3.1.35). Catalysed by glutamate N-acetyltransferase / amino-acid N-acetyltransferase: argJ.

## Glycolysis, core module involving three-carbon compounds (module M00002, complete in this genome)
Step 1: Glycerone phosphate <=> D-Glyceraldehyde 3-phosphate. D-Glyceraldehyde 3-phosphate <=> Glycerone phosphate (R01015, EC 5.3.1.1). Catalysed by triosephosphate isomerase (TIM): F3W81_06945.
Step 2: D-Glyceraldehyde 3-phosphate <=> 3-Phospho-D-glyceroyl phosphate. D-Glyceraldehyde 3-phosphate + Orthophosphate + NAD+ <=> 3-Phospho-D-glyceroyl phosphate + NADH + H+ (R01061, EC 1.2.1.12). Catalysed by glyceraldehyde 3-phosphate dehydrogenase (phosphorylating): gap (F3W81_02770), gap (F3W81_02775).
Step 3: 3-Phospho-D-glyceroyl phosphate <=> 3-Phospho-D-glycerate. ATP + 3-Phospho-D-glycerate <=> ADP + 3-Phospho-D-glyceroyl phosphate (R01512, EC 2.7.2.3). Catalysed by phosphoglycerate kinase: pgk (F3W81_02580).
Step 4: 3-Phospho-D-glycerate <=> 2-Phospho-D-glycerate. 2-Phospho-D-glycerate <=> 3-Phospho-D-glycerate (R01518, EC 5.4.2.12). Catalysed by 2,3-bisphosphoglycerate-independent phosphoglycerate mutase: F3W81_17450.
Step 5: 2-Phospho-D-glycerate <=> Phosphoenolpyruvate. 2-Phospho-D-glycerate <=> Phosphoenolpyruvate + H2O (R00658, EC 4.2.1.11). Catalysed by enolase 1/2/3: F3W81_03380.
Step 6: Phosphoenolpyruvate => Pyruvate. ATP + Pyruvate <=> ADP + Phosphoenolpyruvate (R00200, EC 2.7.1.40). Catalysed by pyruvate kinase: pyk (F3W81_17130).

## Pentose phosphate pathway, non-oxidative phase, fructose-6P => ribose-5P (module M00007, complete in this genome)
Step 1: D-Fructose 6-phosphate + D-Glyceraldehyde 3-phosphate <=> D-Erythrose 4-phosphate + D-Xylulose 5-phosphate (R01067, EC 2.2.1.1). Catalysed by transketolase: tkt (F3W81_02780).
Step 2: D-Erythrose 4-phosphate + D-Fructose 6-phosphate <=> Sedoheptulose 7-phosphate + D-Glyceraldehyde 3-phosphate. Sedoheptulose 7-phosphate + D-Glyceraldehyde 3-phosphate <=> D-Erythrose 4-phosphate + D-Fructose 6-phosphate (R08575, EC 2.2.1.2). Catalysed by transaldolase: fsa (F3W81_10415).
Step 3: Sedoheptulose 7-phosphate + D-Glyceraldehyde 3-phosphate <=> D-Ribose 5-phosphate + D-Xylulose 5-phosphate (R01641, EC 2.2.1.1). Catalysed by transketolase: tkt.
Step 4: D-Xylulose 5-phosphate <=> D-Ribulose 5-phosphate. D-Ribulose 5-phosphate <=> D-Xylulose 5-phosphate (R01529, EC 5.1.3.1). Catalysed by ribulose-phosphate 3-epimerase: F3W81_13455.
Step 5: D-Ribulose 5-phosphate <=> D-Ribose 5-phosphate. D-Ribose 5-phosphate <=> D-Ribulose 5-phosphate (R01056, EC 5.3.1.6). Catalysed by ribose 5-phosphate isomerase A: rpiA (F3W81_09770).

## Serine biosynthesis, glycerate-3P => serine (module M00020, complete in this genome)
Step 1: 3-Phospho-D-glycerate <=> 3-Phosphonooxypyruvate. 3-Phospho-D-glycerate + NAD+ <=> 3-Phosphonooxypyruvate + NADH + H+ (R01513, EC 1.1.1.95). Catalysed by D-3-phosphoglycerate dehydrogenase / 2-oxoglutarate reductase: F3W81_14640, F3W81_15910.
Step 2: 3-Phosphonooxypyruvate <=> O-Phospho-L-serine. O-Phospho-L-serine + 2-Oxoglutarate <=> 3-Phosphonooxypyruvate + L-Glutamate (R04173, EC 2.6.1.52). Catalysed by phosphoserine aminotransferase: F3W81_15905.
Step 3: O-Phospho-L-serine => L-Serine. O-Phospho-L-serine + H2O <=> L-Serine + Orthophosphate (R00582, EC 3.1.3.3). Catalysed by phosphoserine phosphatase: serB (F3W81_15895).

## Citrate cycle, first carbon oxidation, oxaloacetate => 2-oxoglutarate (module M00010, complete in this genome)
Step 1: Oxaloacetate + Acetyl-CoA => Citrate. Citrate + CoA <=> Acetyl-CoA + H2O + Oxaloacetate (R00351, EC 2.3.3.1). Catalysed by citrate synthase: F3W81_00035, gltA (F3W81_02890).
Step 2: Citrate => Isocitrate. Citrate <=> cis-Aconitate + H2O (R01325, EC 4.2.1.3). Catalysed by aconitate hydratase: acnA (F3W81_02120). Then: Isocitrate <=> cis-Aconitate + H2O (R01900, EC 4.2.1.3). Catalysed by aconitate hydratase: acnA. Alternatively: Citrate <=> Isocitrate (R01324, EC 4.2.1.3). Catalysed by aconitate hydratase: acnA.
Step 3: Isocitrate => 2-Oxoglutarate. Isocitrate + NADP+ <=> Oxalosuccinate + NADPH + H+ (R01899, EC 1.1.1.42). Catalysed by isocitrate dehydrogenase: F3W81_04920, F3W81_18975. Then: Oxalosuccinate <=> 2-Oxoglutarate + CO2 (R00268, EC 1.1.1.42). Catalysed by isocitrate dehydrogenase: F3W81_04920, F3W81_18975. Alternatively: Isocitrate + NADP+ <=> 2-Oxoglutarate + CO2 + NADPH + H+ (R00267, EC 1.1.1.42). Catalysed by isocitrate dehydrogenase: F3W81_04920, F3W81_18975.

## Proline biosynthesis, glutamate => proline (module M00015, complete in this genome)
Step 1: L-Glutamate => L-Glutamyl 5-phosphate. ATP + L-Glutamate <=> ADP + L-Glutamyl 5-phosphate (R00239, EC 2.7.2.11). Catalysed by glutamate 5-kinase: F3W81_04745.
Step 2: L-Glutamyl 5-phosphate => L-Glutamate 5-semialdehyde. L-Glutamate 5-semialdehyde + Orthophosphate + NADP+ <=> L-Glutamyl 5-phosphate + NADPH + H+ (R03313, EC 1.2.1.41). Catalysed by glutamate-5-semialdehyde dehydrogenase: F3W81_04740.
Step 3: L-Glutamate 5-semialdehyde => (S)-1-Pyrroline-5-carboxylate. L-Glutamate 5-semialdehyde <=> (S)-1-Pyrroline-5-carboxylate + H2O (R03314). Non-enzymatic.
Step 4: (S)-1-Pyrroline-5-carboxylate => L-Proline. L-Proline + NADP+ <=> (S)-1-Pyrroline-5-carboxylate + NADPH + H+ (R01251, EC 1.5.1.2). Catalysed by pyrroline-5-carboxylate reductase: F3W81_07890, F3W81_10750.

## Arginine biosynthesis, ornithine => arginine (module M00844, complete in this genome)
Step 1: Carbamoyl phosphate + L-Ornithine => L-Citrulline. Carbamoyl phosphate + L-Ornithine <=> Orthophosphate + L-Citrulline (R01398, EC 2.1.3.3). Catalysed by ornithine carbamoyltransferase: argF (F3W81_17725), argF (F3W81_18215).
Step 2: L-Citrulline + L-Aspartate => N-(L-Arginino)succinate. ATP + L-Citrulline + L-Aspartate <=> AMP + Diphosphate + N-(L-Arginino)succinate (R01954, EC 6.3.4.5). Catalysed by argininosuccinate synthase: F3W81_15200.
Step 3: N-(L-Arginino)succinate => L-Arginine + Fumarate. N-(L-Arginino)succinate <=> Fumarate + L-Arginine (R01086, EC 4.3.2.1). Catalysed by argininosuccinate lyase: argH (F3W81_20160).

## Cysteine biosynthesis, serine => cysteine (module M00021, complete in this genome)
Step 1: L-Serine => O-Acetyl-L-serine. L-Serine + Acetyl-CoA <=> O-Acetyl-L-serine + CoA (R00586, EC 2.3.1.30). Catalysed by serine O-acetyltransferase: cysE (F3W81_02545).
Step 2: O-Acetyl-L-serine + Hydrogen sulfide => L-Cysteine. O-Acetyl-L-serine + Hydrogen sulfide <=> L-Cysteine + Acetate (R00897, EC 2.5.1.47). Catalysed by cysteine synthase: F3W81_04220, F3W81_05340.

## Histidine biosynthesis, PRPP => histidine (module M00026, partly present)
Step 1: 5-Phospho-alpha-D-ribose 1-diphosphate => 1-(5-Phospho-D-ribosyl)-ATP. 1-(5-Phospho-D-ribosyl)-ATP + Diphosphate <=> ATP + 5-Phospho-alpha-D-ribose 1-diphosphate (R01071, EC 2.4.2.17). Catalysed by ATP phosphoribosyltransferase: F3W81_20465; ATP phosphoribosyltransferase regulatory subunit: F3W81_20460.
Step 2: 1-(5-Phospho-D-ribosyl)-ATP => Phosphoribosyl-AMP. 1-(5-Phospho-D-ribosyl)-ATP + H2O <=> Phosphoribosyl-AMP + Diphosphate (R04035, EC 3.6.1.31). Catalysed by phosphoribosyl-ATP pyrophosphohydrolase: F3W81_01460.
Step 3: Phosphoribosyl-AMP => 5-(5-Phospho-D-ribosylaminoformimino)-1-(5-phosphoribosyl)-imidazole-4-carboxamide. Phosphoribosyl-AMP + H2O <=> 5-(5-Phospho-D-ribosylaminoformimino)-1-(5-phosphoribosyl)-imidazole-4-carboxamide (R04037, EC 3.5.4.19). Catalysed by phosphoribosyl-AMP cyclohydrolase: hisI (F3W81_05155).
Step 4: 5-(5-Phospho-D-ribosylaminoformimino)-1-(5-phosphoribosyl)-imidazole-4-carboxamide <=> N-(5'-Phospho-D-1'-ribulosylformimino)-5-amino-1-(5''-phospho-D-ribosyl)-4-imidazolecarboxamide (R04640, EC 5.3.1.16). Catalysed by phosphoribosylformimino-5-aminoimidazole carboxamide ribotide isomerase: hisA (F3W81_01475).
Step 5: N-(5'-Phospho-D-1'-ribulosylformimino)-5-amino-1-(5''-phospho-D-ribosyl)-4-imidazolecarboxamide => D-erythro-1-(Imidazol-4-yl)glycerol 3-phosphate. N-(5'-Phospho-D-1'-ribulosylformimino)-5-amino-1-(5''-phospho-D-ribosyl)-4-imidazolecarboxamide + L-Glutamine <=> D-erythro-1-(Imidazol-4-yl)glycerol 3-phosphate + 1-(5'-Phosphoribosyl)-5-amino-4-imidazolecarboxamide + L-Glutamate (R04558, EC 4.3.2.10). Catalysed by imidazole glycerol-phosphate synthase subunit HisF: hisF (F3W81_01465); imidazole glycerol-phosphate synthase subunit HisH: hisH (F3W81_01485).
Step 6: D-erythro-1-(Imidazol-4-yl)glycerol 3-phosphate => 3-(Imidazol-4-yl)-2-oxopropyl phosphate. D-erythro-1-(Imidazol-4-yl)glycerol 3-phosphate <=> 3-(Imidazol-4-yl)-2-oxopropyl phosphate + H2O (R03457, EC 4.2.1.19). Catalysed by imidazoleglycerol-phosphate dehydratase: hisB (F3W81_01490).
Step 7: 3-(Imidazol-4-yl)-2-oxopropyl phosphate => L-Histidinol phosphate. L-Histidinol phosphate + 2-Oxoglutarate <=> 3-(Imidazol-4-yl)-2-oxopropyl phosphate + L-Glutamate (R03243, EC 2.6.1.9). Catalysed by histidinol-phosphate aminotransferase: F3W81_09800, F3W81_17995.
Step 8: L-Histidinol phosphate => L-Histidinol. Reaction R03013. No gene is listed for this step.
Step 9: L-Histidinol => L-Histidinal. L-Histidinol + NAD+ <=> L-Histidinal + NADH + H+ (R03012, EC 1.1.1.23). Catalysed by histidinol dehydrogenase: hisD (F3W81_01025).
Step 10: L-Histidinal => L-Histidine. L-Histidinal + H2O + NAD+ <=> L-Histidine + NADH + H+ (R01163, EC 1.1.1.23). Catalysed by histidinol dehydrogenase: hisD.

## Methionine biosynthesis, aspartate => homoserine => methionine (module M00017, partly present)
Step 1: L-Aspartate => 4-Phospho-L-aspartate. Reaction R00480 (F3W81_10185, F3W81_12980), as in step 1 of module M00016.
Step 2: 4-Phospho-L-aspartate => L-Aspartate 4-semialdehyde. Reaction R02291 (F3W81_13405), as in step 2 of module M00016.
Step 3: L-Aspartate 4-semialdehyde => L-Homoserine. L-Homoserine + NAD+ <=> L-Aspartate 4-semialdehyde + NADH + H+ (R01773, EC 1.1.1.3). Catalysed by homoserine dehydrogenase: F3W81_07805. Alternatively: L-Homoserine + NADP+ <=> L-Aspartate 4-semialdehyde + NADPH + H+ (R01775, EC 1.1.1.3). Catalysed by homoserine dehydrogenase: F3W81_07805.
Step 4: L-Homoserine => O-Succinyl-L-homoserine. Succinyl-CoA + L-Homoserine <=> CoA + O-Succinyl-L-homoserine (R01777, EC 2.3.1.46). Catalysed by homoserine O-succinyltransferase/O-acetyltransferase: F3W81_05105.
Step 5: O-Succinyl-L-homoserine => L-Cystathionine. Reaction R03260. No gene is listed for this step.
Step 6: From the product of step 3: L-Homoserine => O-Phospho-L-homoserine. Reaction R01771. No gene is listed for this step.
Step 7: O-Phospho-L-homoserine => L-Cystathionine. Reaction R13363. No gene is listed for this step.
Step 8: L-Cystathionine => L-Homocysteine. L-Cystathionine + H2O <=> L-Homocysteine + Ammonia + Pyruvate (R01286, EC 4.4.1.13). Catalysed by cysteine-S-conjugate beta-lyase: F3W81_13815.
Step 9: L-Homocysteine => L-Methionine. 5-Methyltetrahydrofolate + L-Homocysteine <=> Tetrahydrofolate + L-Methionine (R00946, EC 2.1.1.13). Catalysed by 5-methyltetrahydrofolate--homocysteine methyltransferase: bmt (F3W81_04100), F3W81_04810.

## Phenylalanine biosynthesis, chorismate => phenylpyruvate => phenylalanine (module M00024, partly present)
Step 1: Chorismate <=> Prephenate (R01715, EC 5.4.99.5). Catalysed by chorismate mutase: F3W81_12900.
Step 2: Prephenate => Phenylpyruvate. Prephenate <=> Phenylpyruvate + H2O + CO2 (R01373, EC 4.2.1.51). Catalysed by prephenate dehydratase: F3W81_17280.
Step 3: Phenylpyruvate => L-Phenylalanine. L-Phenylalanine + 2-Oxoglutarate <=> Phenylpyruvate + L-Glutamate (R00694, EC 2.6.1.1, 2.6.1.9). Catalysed by aspartate aminotransferase: F3W81_10545; aspartate aminotransferase: F3W81_01700, F3W81_13625; histidinol-phosphate aminotransferase: F3W81_09800, F3W81_17995.

## Tyrosine biosynthesis, chorismate => HPP => tyrosine (module M00025, partly present)
Step 1: Chorismate => Prephenate. Reaction R01715 (F3W81_12900), as in step 1 of module M00024.
Step 2: Prephenate => 3-(4-Hydroxyphenyl)pyruvate. Prephenate + NAD+ <=> 3-(4-Hydroxyphenyl)pyruvate + CO2 + NADH + H+ (R01728, EC 1.3.1.12). Catalysed by cyclohexadieny/prephenate dehydrogenase: F3W81_18000; prephenate dehydrogenase: F3W81_08530.
Step 3: 3-(4-Hydroxyphenyl)pyruvate => L-Tyrosine. L-Tyrosine + 2-Oxoglutarate <=> 3-(4-Hydroxyphenyl)pyruvate + L-Glutamate (R00734, EC 2.6.1.1, 2.6.1.9). Catalysed by aspartate aminotransferase: F3W81_10545; aspartate aminotransferase: F3W81_01700, F3W81_13625; histidinol-phosphate aminotransferase: F3W81_09800, F3W81_17995.

## Isoleucine biosynthesis, pyruvate => 2-oxobutanoate (module M00535, partly present)
Step 1: Pyruvate => (R)-2-Methylmalate. Reaction R07399. No gene is listed for this step.
Step 2: (R)-2-Methylmalate => 2-Methylmaleate. (R)-2-Methylmalate <=> 2-Methylmaleate + H2O (R03896, EC 4.2.1.35). Catalysed by 3-isopropylmalate/(R)-2-methylmalate dehydratase large subunit: leuC (F3W81_16445), leuC (F3W81_17485); 3-isopropylmalate/(R)-2-methylmalate dehydratase small subunit: leuD (F3W81_16450), leuD (F3W81_17495).
Step 3: 2-Methylmaleate => D-erythro-3-Methylmalate. 2-Methylmaleate + H2O <=> D-erythro-3-Methylmalate (R03898, EC 4.2.1.35). Catalysed by 3-isopropylmalate/(R)-2-methylmalate dehydratase large subunit: leuC; 3-isopropylmalate/(R)-2-methylmalate dehydratase small subunit: leuD.
Step 4: D-erythro-3-Methylmalate => 2-Oxobutanoate. 2-Oxobutanoate + CO2 + NADH + H+ <=> D-erythro-3-Methylmalate + NAD+ (R00994, EC 1.1.1.85). Catalysed by 3-isopropylmalate dehydrogenase: leuB (F3W81_17505).

## Further reactions
* N-Acetyl-L-citrulline => L-Citrulline. N-Acetyl-L-citrulline + H2O <=> Acetate + L-Citrulline (R09107, EC 3.5.1.16). Catalysed by acetylornithine deacetylase: argE.
* L-Threonine => 2-Oxobutanoate. L-Threonine <=> 2-Oxobutanoate + Ammonia (R00996, EC 4.3.1.19). Catalysed by threonine dehydratase: F3W81_12065, ilvA (F3W81_15205).
* L-Methionine => S-Adenosyl-L-methionine. Orthophosphate + Diphosphate + S-Adenosyl-L-methionine <=> ATP + L-Methionine + H2O (R00177, EC 2.5.1.6). Catalysed by S-adenosylmethionine synthetase: F3W81_12015.
* L-Arginine => L-Ornithine + Urea. L-Arginine + H2O <=> L-Ornithine + Urea (R00551, EC 3.5.3.1). Catalysed by arginase: F3W81_01840, rocF (F3W81_11140).
* O-Phospho-L-homoserine => L-Threonine. O-Phospho-L-homoserine + H2O <=> L-Threonine + Orthophosphate (R01466, EC 4.2.3.1). Catalysed by threonine synthase: F3W81_10245.
* D-Fructose 1,6-bisphosphate <=> D-Glyceraldehyde 3-phosphate. D-Fructose 1,6-bisphosphate <=> Glycerone phosphate + D-Glyceraldehyde 3-phosphate (R01068, EC 4.1.2.13). Catalysed by fructose-bisphosphate aldolase, class I: F3W81_02575.
* L-Arogenate => L-Tyrosine. L-Arogenate + NAD+ <=> L-Tyrosine + CO2 + NADH + H+ (R00732, EC 1.3.1.43). Catalysed by cyclohexadieny/prephenate dehydrogenase: F3W81_18000.
* L-Arogenate => L-Phenylalanine. L-Arogenate <=> L-Phenylalanine + H2O + CO2 (R00691, EC 4.2.1.51). Catalysed by prephenate dehydratase: F3W81_17280.
* D-Ribose 5-phosphate => 5-Phospho-alpha-D-ribose 1-diphosphate. ATP + D-Ribose 5-phosphate <=> AMP + 5-Phospho-alpha-D-ribose 1-diphosphate (R01049, EC 2.7.6.1). Catalysed by ribose-phosphate pyrophosphokinase: prs (F3W81_00690).
* L-Aspartate 4-semialdehyde => L-2,4-Diaminobutanoate. L-Glutamate + L-Aspartate 4-semialdehyde <=> 2-Oxoglutarate + L-2,4-Diaminobutanoate (R06977, EC 2.6.1.76). Catalysed by diaminobutyrate-2-oxoglutarate transaminase: ectB (F3W81_12990).
* Pyruvate => Oxaloacetate. ATP + Pyruvate + HCO3- <=> ADP + Orthophosphate + Oxaloacetate (R00344, EC 6.4.1.1). Catalysed by pyruvate carboxylase: F3W81_07710.
* 3-Methyl-2-oxobutanoic acid => alpha-Isopropylmalate. alpha-Isopropylmalate + CoA <=> Acetyl-CoA + 3-Methyl-2-oxobutanoic acid + H2O (R01213, EC 2.3.3.13). Catalysed by 2-isopropylmalate synthase: F3W81_02605, F3W81_11815.
* alpha-Isopropylmalate => (2R,3S)-3-Isopropylmalate. (2R,3S)-3-Isopropylmalate <=> alpha-Isopropylmalate (R10170, EC 4.2.1.33). Catalysed by 3-isopropylmalate/(R)-2-methylmalate dehydratase large subunit: leuC; 3-isopropylmalate/(R)-2-methylmalate dehydratase small subunit: leuD.
* (2R,3S)-3-Isopropylmalate => 4-Methyl-2-oxopentanoate. (2R,3S)-3-Isopropylmalate + NAD+ <=> 4-Methyl-2-oxopentanoate + CO2 + NADH + H+ (R10052, EC 1.1.1.85). Catalysed by 3-isopropylmalate dehydrogenase: leuB.
* L-Aspartate <=> Oxaloacetate. L-Aspartate + 2-Oxoglutarate <=> Oxaloacetate + L-Glutamate (R00355, EC 2.6.1.1). Catalysed by aspartate aminotransferase: F3W81_10545; aspartate aminotransferase: F3W81_01700, F3W81_13625.
* L-Aspartate => L-Alanine. L-Aspartate <=> L-Alanine + CO2 (R00397, EC 4.1.1.12). Catalysed by aspartate 4-decarboxylase: F3W81_02265.
* L-Glutamate => L-Glutamine. ATP + L-Glutamate + Ammonia <=> ADP + Orthophosphate + L-Glutamine (R00253, EC 6.3.1.2). Catalysed by glutamine synthetase: glnA (F3W81_02170), F3W81_08680, F3W81_08690, F3W81_18445.
* L-Glutamine => L-Glutamate. 2 L-Glutamate + NADP+ <=> L-Glutamine + 2-Oxoglutarate + NADPH + H+ (R00114, EC 1.4.1.13). Catalysed by glutamate synthase (NADPH) large chain: gltB (F3W81_15670); glutamate synthase (NADPH) small chain: F3W81_15660.
* L-Threonine <=> Glycine. L-Threonine <=> Glycine + Acetaldehyde (R00751, EC 4.1.2.48). Catalysed by threonine aldolase: F3W81_00705.
* Glycine <=> L-Serine. 5,10-Methylenetetrahydrofolate + Glycine + H2O <=> Tetrahydrofolate + L-Serine (R00945, EC 2.1.2.1). Catalysed by glycine hydroxymethyltransferase: F3W81_00720.
* L-Serine => Pyruvate. L-Serine <=> Pyruvate + Ammonia (R00220, EC 4.3.1.17, 4.3.1.19). Catalysed by L-serine dehydratase: F3W81_09775; threonine dehydratase: F3W81_12065, ilvA.
* L-Ornithine => L-Proline. L-Ornithine <=> L-Proline + Ammonia (R00671, EC 4.3.1.12). Catalysed by ornithine cyclodeaminase: F3W81_11135.
* (S)-1-Pyrroline-5-carboxylate => L-Proline. L-Proline + NAD+ <=> (S)-1-Pyrroline-5-carboxylate + NADH + H+ (R01248, EC 1.5.1.2). Catalysed by pyrroline-5-carboxylate reductase: F3W81_07890, F3W81_10750.
* O-Phospho-L-serine => L-Cysteine. O-Phospho-L-serine + Hydrogen sulfide <=> L-Cysteine + Orthophosphate (R07274, EC 2.5.1.47). Catalysed by cysteine synthase: F3W81_04220, F3W81_05340.
* L-Histidinol => L-Histidine. L-Histidinol + 2 NAD+ + H2O <=> L-Histidine + 2 NADH + 2 H+ (R01158, EC 1.1.1.23). Catalysed by histidinol dehydrogenase: hisD.
* L-Leucine <=> 4-Methyl-2-oxopentanoate. L-Leucine + 2-Oxoglutarate <=> 4-Methyl-2-oxopentanoate + L-Glutamate (R01090, EC 2.6.1.42). Catalysed by branched-chain amino acid aminotransferase: F3W81_10700, F3W81_11425, F3W81_15775.

## Modules complete in this genome
* Valine/isoleucine biosynthesis, pyruvate => valine / 2-oxobutanoate => isoleucine (M00019)
* Serine biosynthesis, glycerate-3P => serine (M00020)
* Cysteine biosynthesis, serine => cysteine (M00021)
* Shikimate pathway, phosphoenolpyruvate + erythrose-4P => chorismate (M00022)
* Tryptophan biosynthesis, chorismate => tryptophan (M00023)
* Ornithine biosynthesis, glutamate => ornithine (M00028)
* Ectoine biosynthesis, aspartate => ectoine (M00033)
* Citrate cycle, first carbon oxidation, oxaloacetate => 2-oxoglutarate (M00010)
* Glycolysis, core module involving three-carbon compounds (M00002)
* PRPP biosynthesis, ribose-5P => PRPP (M00005)
* Pentose phosphate pathway, non-oxidative phase, fructose-6P => ribose-5P (M00007)
* Proline biosynthesis, glutamate => proline (M00015)
* Lysine biosynthesis, succinyl-DAP pathway, aspartate => lysine (M00016)
* Isoleucine biosynthesis, threonine => 2-oxobutanoate => isoleucine (M00570)
* Leucine biosynthesis, 2-oxoisovalerate => 2-oxoisocaproate (M00432)
* Arginine biosynthesis, ornithine => arginine (M00844)
